One subsystem of filtered-Reactions.tbl (DriesClose/Validation-PaRMMoSaHN), a genome-scale metabolic model of an organism or community that the file does not name: 7 reactions and 2 genes.

- D-glucose-6-phosphate ⇌ D-fructose-6-phosphate in the cytosol. D-glucose-6-phosphate aldose-ketose-isomerase (EC 5.3.1.9), encoded by NOEMGP_13320.
- beta-D-Glucose 6-phosphate ⇌ D-fructose-6-phosphate in the cytosol. beta-D-Glucose 6-phosphate ketol-isomerase (EC 5.3.1.9), encoded by NOEMGP_13320.
- NADP + D-glucose-6-phosphate ⇌ H+ + NADPH + 6-phospho-D-glucono-1-5-lactone in the cytosol. D-glucose-6-phosphate:NADP+ 1-oxidoreductase (EC 1.1.1.49), encoded by NOEMGP_11825.
- NADP + beta-D-Glucose 6-phosphate ⇌ H+ + NADPH + 6-phospho-D-glucono-1-5-lactone in the cytosol. beta-D-Glucose-6-phosphate:NADP+ 1-oxoreductase (EC 1.1.1.49), encoded by NOEMGP_11825.
- NADP + 6-O-phosphonato-alpha-D-glucopyranose ⇌ H+ + NADPH + 6-phospho-D-glucono-1-5-lactone in the cytosol. D-glucose-6-phosphate:NADP+ 1-oxidoreductase (EC 1.1.1.49), encoded by NOEMGP_11825.
- D-glucose-6-phosphate ⇌ beta-D-Glucose 6-phosphate in the cytosol. alpha-D-Glucose 6-phosphate ketol-isomerase (EC 5.3.1.9), encoded by NOEMGP_13320.
- 6-O-phosphonato-alpha-D-glucopyranose ⇌ 6-O-phosphonato-beta-D-fructofuranose in the cytosol. alpha-D-Glucose 6-phosphate ketol-isomerase (EC 5.3.1.9), encoded by NOEMGP_13320.

Subsystem: formaldehyde oxidation I